One subsystem of KBase model GCF_001412595.1, a genome-scale metabolic model of Massilia sp. WG5: 15 reactions and 19 genes.
The model file names no subsystems; reactions are grouped by the subsystem or pathway that their identifiers have in BiGG, VMH, KEGG or MetaCyc, so a group may be only a fragment of its pathway.

1. 5,6,7,8-tetrahydrobiopterin:NAD+ oxidoreductase, EC 1.5.1.34, 1.6.99.7
   NADH + H+ + Dihydrobiopterin <-> NAD + Tetrahydrobiopterin  (cytosol)
   Genes: AM586_RS24850 and AM586_RS05040
   KEGG R01793

2. 5,6,7,8-tetrahydrobiopterin:NADP+ oxidoreductase, EC 1.5.1.34
   NADPH + H+ + Dihydrobiopterin <-> NADP + Tetrahydrobiopterin  (cytosol)
   Genes: AM586_RS24850 and AM586_RS05040
   KEGG R01794

3. chorismate:L-glutamine aminotransferase, EC 2.6.1.85
   L-Glutamine + Chorismate <-> L-Glutamate + ADC  (cytosol)
   Genes: AM586_RS04420 or AM586_RS04420 or AM586_RS01295
   KEGG R01716

4. 7,8-dihydropteroate:L-glutamate ligase (ADP-forming), EC 6.3.2.12, 6.3.2.17
   ATP + L-Glutamate + Dihydropteroate -> ADP + Phosphate + H+ + Dihydrofolate  (cytosol)
   Genes: AM586_RS21175
   KEGG R02237

5. Tetrahydrofolate:L-glutamate gamma-ligase (ADP-forming), EC 6.3.2.17
   ATP + L-Glutamate + Tetrahydrofolate -> ADP + Phosphate + H+ + THF-L-glutamate  (cytosol)
   Genes: AM586_RS21175
   KEGG R00942

6. 4-amino-4-deoxychorismate pyruvate-lyase, EC 4.1.3.38
   ADC -> Pyruvate + H+ + ABEE  (cytosol)
   Genes: AM586_RS01295
   KEGG R05553

7. 2-amino-4-hydroxy-6-hydroxymethyl-7,8-dihydropteridine-diphosphate:4-aminobenzoate 2-amino-4-hydroxydihydropteridine-6-methenyltransferase, EC 2.5.1.15
   ABEE + 2-Amino-4-hydroxy-6-hydroxymethyl-7-8-dihydropteridinediphosphate -> PPi + H+ + Dihydropteroate  (cytosol)
   Genes: AM586_RS10790
   KEGG R03067

8. 2-amino-4-hydroxy-6-hydroxymethyl-7,8-dihydropteridine:4-aminobenzoate 2-amino-4-hydroxydihydropteridine-6-methenyltransferase, EC 2.5.1.15
   ABEE + 6-hydroxymethyl dihydropterin <-> H2O + Dihydropteroate  (cytosol)
   Genes: AM586_RS10790
   KEGG R03066

9. GTP 8,9-hydrolase, EC 3.5.4.16
   H2O + GTP -> Formamidopyrimidine nucleoside triphosphate  (cytosol)
   Genes: AM586_RS00110 and AM586_RS26330
   KEGG R00428

10. formamidopyrimidine nucleoside triphosphate amidohydrolase, EC 3.5.4.16
   H2O + Formamidopyrimidine nucleoside triphosphate <-> Formate + H+ + 2,5-Diaminopyrimidine nucleoside triphosphate  (cytosol)
   Genes: AM586_RS00110 and AM586_RS26330
   KEGG R05046

11. 2,5-Diaminopyrimidine nucleoside triphosphate mutase, EC 3.5.4.16
   2,5-Diaminopyrimidine nucleoside triphosphate <-> 2,5-Diamino-6-(5'-triphosphoryl-3',4'-trihydroxy-2'-oxopentyl)- amino-4-oxopyrimidine  (cytosol)
   Genes: AM586_RS00110 and AM586_RS26330
   KEGG R05048

12. 2-Amino-4-hydroxy-6-(erythro-1,2,3-trihydroxypropyl) dihydropteridine triphosphate hydrolase, EC 3.5.4.16
   2,5-Diamino-6-(5'-triphosphoryl-3',4'-trihydroxy-2'-oxopentyl)- amino-4-oxopyrimidine -> H2O + 7,8-Dihydroneopterin 3'-triphosphate  (cytosol)
   Genes: AM586_RS00110 and AM586_RS26330
   KEGG R04639

13. 2-Amino-4-hydroxy-6-(erythro-1,2,3-trihydroxypropyl) dihydropteridine triphosphate phosphohydrolase (alkaline optimum), EC 3.1.3.1
   3 H2O + 7,8-Dihydroneopterin 3'-triphosphate -> 3 Phosphate + 3 H+ + Dihydroneopterin  (cytosol)
   Genes: AM586_RS14770 and AM586_RS03460 and AM586_RS00890 and AM586_RS23780 and AM586_RS24555 and AM586_RS25205 and AM586_RS04280 and AM586_RS24550 and AM586_RS04275
   KEGG R04620

14. 2-amino-4-hydroxy-6-(D-erythro-1,2,3-trihydroxypropyl)-7,8-dihydropteridine glycolaldehyde-lyase, EC 4.1.2.25
   Dihydroneopterin <-> Glycolaldehyde + 6-hydroxymethyl dihydropterin  (cytosol)
   Genes: AM586_RS02315
   KEGG R03504

15. ATP:2-amino-4-hydroxy-6-hydroxymethyl-7,8-dihydropteridine 6'-pyrophosphotransferase, EC 2.7.6.3
   ATP + 6-hydroxymethyl dihydropterin <-> AMP + H+ + 2-Amino-4-hydroxy-6-hydroxymethyl-7-8-dihydropteridinediphosphate  (cytosol)
   Genes: AM586_RS25465
   KEGG R03503

Genes: AM586_RS10790, AM586_RS02315, AM586_RS00110, AM586_RS26330, AM586_RS25465, AM586_RS14770, AM586_RS03460, AM586_RS00890, AM586_RS23780, AM586_RS24555, AM586_RS25205, AM586_RS04280, AM586_RS24550, AM586_RS04275, AM586_RS24850, AM586_RS05040, AM586_RS01295, AM586_RS04420, AM586_RS21175

Subsystem: Folate biosynthesis